One subsystem of AGORA2 Escherichia coli O157 H7 str FRIK2000, a genome-scale metabolic model of Escherichia coli O157 H7 str FRIK2000, version 2.01: 190 reactions and 30 genes (part 1 of 2).

reaction | equation | compartment | EC | gene rule | PMID
14-methyl-hexa-decanoyl-ACP[acyl-carrier-protein] transferase | 14-methyl-hexa-decanoyl-ACP + CoA ⇌ acyl carrier protein + fa12coa,Anteiso-C17:0 CoA Anteisoheptadecanoyl-CoA | cytosol | 2.3.1.180 | MBRIFRIK2000_RS0120785 or MBRIFRIK2000_RS1000000132385 or MBRIFRIK2000_RS0121275 | -
2-methylbutanoyl-CoA[acyl-carrier-protein] transferase | 2-methylbutanoyl-CoA(4-) + acyl carrier protein ⇌ 2-methylbutanoyl-ACP,2-methylbutyryl-ACP + CoA | cytosol | 2.3.1.180 | MBRIFRIK2000_RS1000000132385 or MBRIFRIK2000_RS0120785 or MBRIFRIK2000_RS0121275 | -
12-methyl-tetra-decanoyl-ACP[acyl-carrier-protein] transferase | 12-methyl-tetra-decanoyl-ACP + CoA ⇌ acyl carrier protein + fa4coa,Anteiso-C15:0 CoA Anteisopentadecanoyl-CoA | cytosol | 2.3.1.180 | MBRIFRIK2000_RS0121275 or MBRIFRIK2000_RS0120785 or MBRIFRIK2000_RS1000000132385 | -
2-methylpropionyl-CoA[acyl-carrier-protein] transferase | acyl carrier protein + isobutyryl-CoA(4-) ⇌ 2-methylpropionyl-ACP,isobutyryl-ACP + CoA | cytosol | 2.3.1.180 | MBRIFRIK2000_RS0121275 or MBRIFRIK2000_RS1000000132385 or MBRIFRIK2000_RS0120785 | -
14-methyl-pentadecanoyl-ACP[acyl-carrier-protein] transferase | 14-methyl-pentadecanoyl-ACP + CoA ⇌ acyl carrier protein + fa6coa,Iso-C16:0 CoA Isohexadecanoyl-CoA | cytosol | 2.3.1.180 | MBRIFRIK2000_RS0121275 or MBRIFRIK2000_RS1000000132385 or MBRIFRIK2000_RS0120785 | -
15-methyl-hexa-decanoyl-ACP[acyl-carrier-protein] transferase | 15-methyl-hexa-decanoyl-ACP + CoA ⇌ acyl carrier protein + fa11coa, Iso-C17:0 CoA Isoheptadecanoyl-CoA | cytosol | 2.3.1.180 | MBRIFRIK2000_RS0121275 or MBRIFRIK2000_RS0120785 or MBRIFRIK2000_RS1000000132385 | -
13-methyl-tetra-decanoyl-ACP[acyl-carrier-protein] transferase | 13-methyl-tetra-decanoyl-ACP + CoA ⇌ acyl carrier protein + fa3coa,Iso-C15:0 CoA Isopentadecanoyl-CoA | cytosol | 2.3.1.180 | MBRIFRIK2000_RS0120785 or MBRIFRIK2000_RS1000000132385 or MBRIFRIK2000_RS0121275 | -
12-methyl-tridecanoyl-ACP[acyl-carrier-protein] transferase | 12-methyl-tridecanoyl-ACP + CoA ⇌ acyl carrier protein + fa1coa,Iso-C14:0 CoA Isotetradecanoyl-CoA | cytosol | 2.3.1.180 | MBRIFRIK2000_RS0121275 or MBRIFRIK2000_RS1000000132385 or MBRIFRIK2000_RS0120785 | -
3-methylbutanoyl-CoA[acyl-carrier-protein] transferase | acyl carrier protein + Isovaleryl-CoA ⇌ 3-methylbutanoyl-ACP,isovaleryl-ACP + CoA | cytosol | 2.3.1.180 | MBRIFRIK2000_RS0120785 or MBRIFRIK2000_RS1000000132385 or MBRIFRIK2000_RS0121275 | -
hexadecanoyl-ACP[acyl-carrier-protein] transferase | CoA + Palmitoyl-ACP (n-C16:0ACP) ⇌ acyl carrier protein + Palmitoyl-CoA (n-C16:0CoA) | cytosol | 2.3.1.180 | MBRIFRIK2000_RS0120785 or MBRIFRIK2000_RS1000000132385 or MBRIFRIK2000_RS0121275 | -
stearyl-ACP[acyl-carrier-protein] transferase | CoA + Octadecanoyl-ACP (n-C18:0ACP) ⇌ acyl carrier protein + Stearoyl-CoA (n-C18:0CoA) | cytosol | 2.3.1.180 | MBRIFRIK2000_RS0121275 or MBRIFRIK2000_RS0120785 or MBRIFRIK2000_RS1000000132385 | -
tetradecanoyl-ACP[acyl-carrier-protein] transferase | CoA + Myristoyl-ACP (n-C14:0ACP) ⇌ acyl carrier protein + Tetradecanoyl-CoA (n-C14:0CoA) | cytosol | 2.3.1.180 | MBRIFRIK2000_RS0121275 or MBRIFRIK2000_RS1000000132385 or MBRIFRIK2000_RS0120785 | -
myristoyl-1-acylglycerol-3-phosphate O-acyltransferase | 1-tetradecanoyl-sn-glycerol 3-phosphate + Tetradecanoyl-CoA (n-C14:0CoA) → CoA + 1,2-ditetradecanoyl-sn-glycerol 3-phosphate | cytosol | 2.3.1.51 | MBRIFRIK2000_RS0126015 | -
CDP-diacylglycerol synthetase (n-C14:0) | CTP + H+ + 1,2-ditetradecanoyl-sn-glycerol 3-phosphate → CDP-1,2-ditetradecanoylglycerol + Diphosphate | cytosol | 2.7.7.41 | MBRIFRIK2000_RS0120415 or MBRIFRIK2000_RS0107070 | -
CDP-Diacylglycerol pyrophostatase (n-C14:0) | CDP-1,2-ditetradecanoylglycerol + H2O → CMP + 2 H+ + 1,2-ditetradecanoyl-sn-glycerol 3-phosphate | cytosol | 3.6.1.26 | MBRIFRIK2000_RS0102945 | -
Phosphatidylglycerol synthase (n-C14:0) | CDP-1,2-ditetradecanoylglycerol + Glycerol 3-phosphate → CMP + H+ + Phosphatidylglycerophosphate (ditetradecanoyl, n-C14:0) | cytosol | 2.7.8.5 | MBRIFRIK2000_RS0107065 or MBRIFRIK2000_RS0123830 | -
phosphatidylglycerol phosphate phosphatase (n-C14:0) | H2O + Phosphatidylglycerophosphate (ditetradecanoyl, n-C14:0) → Phosphatidylglycerol (ditetradecanoyl, n-C14:0) + phosphate | cytosol | 3.1.3.27 | MBRIFRIK2000_RS0104730 or MBRIFRIK2000_RS0106620 | -
myristoyl-cardiolipin synthase | 2 Phosphatidylglycerol (ditetradecanoyl, n-C14:0) ⇌ cardiolipin (tetratetradecanoyl, n-C14:0) + Glycerol | cytosol | 2.7.8.- | MBRIFRIK2000_RS0112725 or MBRIFRIK2000_RS0110335 | -
palmitoyl-cardiolipin synthase | 2 Phosphatidylglycerol (dihexadecanoyl, n-C16:0) ⇌ cardiolipin (tetrahexadecanoyl, n-C16:0) + Glycerol | cytosol | 2.7.8.- | MBRIFRIK2000_RS0112725 or MBRIFRIK2000_RS0110335 | -
stearoyl-cardiolipin synthase | 2 Phosphatidylglycerol (dioctadecanoyl, n-C18:0) ⇌ cardiolipin (tetraoctadecanoyl, n-C18:0) + Glycerol | cytosol | 2.7.8.- | MBRIFRIK2000_RS0112725 or MBRIFRIK2000_RS0110335 | -
anteisopentadecanoyl-cardiolipin synthase | 2 Phosphatidylglycerol (12-methyl-tetradecanoyl, anteiso-C15) ⇌ cardiolipin (12-methyl-tetradecanoyl, anteiso-C15) + Glycerol | cytosol | 2.7.8.- | MBRIFRIK2000_RS0110335 or MBRIFRIK2000_RS0112725 | -
anteisoheptadecanoyl-cardiolipin synthase | 2 Phosphatidylglycerol (14-methyl-hexadecanoyl, anteiso-C17) ⇌ cardiolipin (14-methyl-hexadecanoyl, anteiso-C17) + Glycerol | cytosol | 2.7.8.- | MBRIFRIK2000_RS0112725 or MBRIFRIK2000_RS0110335 | -
isotetradecanoyl-cardiolipin synthase | 2 Phosphatidylglycerol (12-methyltridecanoyl, iso-C14) ⇌ cardiolipin (12-methyl-tridecanoyl, iso-C14) + Glycerol | cytosol | 2.7.8.- | MBRIFRIK2000_RS0112725 or MBRIFRIK2000_RS0110335 | -
isopentadecanoyl-cardiolipin synthase | 2 Phosphatidylglycerol (13-methyltetradecanoyl, iso-C15) ⇌ cardiolipin (13-methyl-tetradecanoyl, iso-C15) + Glycerol | cytosol | 2.7.8.- | MBRIFRIK2000_RS0112725 or MBRIFRIK2000_RS0110335 | -
isohexadecanoyl-cardiolipin synthase | 2 Phosphatidylglycerol (14-methylpentadecanoyl, iso-C16) ⇌ cardiolipin (14-methyl-pentadecanoyl, iso-C16) + Glycerol | cytosol | 2.7.8.- | MBRIFRIK2000_RS0110335 or MBRIFRIK2000_RS0112725 | -
isoheptadecanoyl-cardiolipin synthase | 2 Phosphatidylglycerol (15-methyl-hexadecanoyl, iso-C17) ⇌ cardiolipin (15-methyl-hexadecanoyl, iso-C17) + Glycerol | cytosol | 2.7.8.- | MBRIFRIK2000_RS0112725 or MBRIFRIK2000_RS0110335 | -
Glycerol dehydrogenase | Glycerol + NAD+ → glycerone + H+ + NADH | cytosol | 1.1.1.6 | MBRIFRIK2000_RS0117825 or MBRIFRIK2000_RS0105595 | -
Glycerol Kinase | ATP + Glycerol → ADP + Glycerol 3-phosphate + H+ | cytosol | 2.7.1.30 | MBRIFRIK2000_RS0102985 | -
glycerol-3-phosphate acyltransferase (C12:0) | Dodecanoyl-ACP (n-C12:0ACP) + Glycerol 3-phosphate → 1-acyl-sn-glycerol 3-phosphate(2-) + acyl carrier protein | cytosol | 2.3.1.15 | MBRIFRIK2000_RS0102390 or (MBRIFRIK2000_RS0126205 and MBRIFRIK2000_RS0120795) | -
1-tetradecanoyl-sn-glycerol 3-phosphate O-acyltransferase (n-C12:0) | 1-acyl-sn-glycerol 3-phosphate(2-) + Dodecanoyl-ACP (n-C12:0ACP) → acyl carrier protein + 1,2-didodecanoyl-sn-glycerol 3-phosphate | cytosol | 2.3.1.51 | MBRIFRIK2000_RS0126015 | -
CDP-diacylglycerol synthetase (n-C12:0) | CTP + H+ + 1,2-didodecanoyl-sn-glycerol 3-phosphate → CDP-1,2-didodecanoylglycerol + Diphosphate | cytosol | 2.7.7.41 | MBRIFRIK2000_RS0107070 or MBRIFRIK2000_RS0120415 | -
CDP-Diacylglycerol pyrophostatase (n-C12:0) | CDP-1,2-didodecanoylglycerol + H2O → CMP + 2 H+ + 1,2-didodecanoyl-sn-glycerol 3-phosphate | cytosol | 3.6.1.26 | MBRIFRIK2000_RS0102945 | -
Phosphatidylglycerol synthase (n-C12:0) | CDP-1,2-didodecanoylglycerol + Glycerol 3-phosphate → CMP + H+ + Phosphatidylglycerophosphate (didodecanoyl, n-C12:0) | cytosol | 2.7.8.5 | MBRIFRIK2000_RS0123830 or MBRIFRIK2000_RS0107065 | -
phosphatidylglycerol phosphate phosphatase (n-C14:0) | H2O + Phosphatidylglycerophosphate (didodecanoyl, n-C12:0) → Phosphatidylglycerol (didodecanoyl, n-C12:0) + phosphate | cytosol | 3.1.3.27 | MBRIFRIK2000_RS0104730 or MBRIFRIK2000_RS0106620 | -
Phosphatidylserine syntase (n-C12:0) | CDP-1,2-didodecanoylglycerol + L-serine → CMP + H+ + phosphatidylserine (didodecanoyl, n-C12:0) | cytosol | 2.7.8.8 | MBRIFRIK2000_RS0100020 | -
Phosphatidylserine decarboxylase (n-C12:0) | H+ + phosphatidylserine (didodecanoyl, n-C12:0) → CO2 + phosphatidylethanolamine (didodecanoyl, n-C12:0) | cytosol | 4.1.1.65 | MBRIFRIK2000_RS0111935 | -
Lysophospholipase L1 (2-acylglycerophosphotidate, n-C12:0) | 1-acyl-sn-glycerol 3-phosphate(2-) + H2O → laurate + Glycerol 3-phosphate + H+ | cytosol | 3.1.1.5 | MBRIFRIK2000_RS0113575 | -
glycerol-3-phosphate acyltransferase (C14:0) | Glycerol 3-phosphate + Myristoyl-ACP (n-C14:0ACP) → 1-tetradecanoyl-sn-glycerol 3-phosphate + acyl carrier protein | cytosol | 2.3.1.15 | MBRIFRIK2000_RS0102390 or (MBRIFRIK2000_RS0126205 and MBRIFRIK2000_RS0120795) | -
1-tetradecanoyl-sn-glycerol 3-phosphate O-acyltransferase (n-C14:0) | 1-tetradecanoyl-sn-glycerol 3-phosphate + Myristoyl-ACP (n-C14:0ACP) → acyl carrier protein + 1,2-ditetradecanoyl-sn-glycerol 3-phosphate | cytosol | 2.3.1.51 | MBRIFRIK2000_RS0126015 | -
Lysophospholipase L1 (2-acylglycerophosphotidate, n-C14:0) | 1-tetradecanoyl-sn-glycerol 3-phosphate + H2O → Glycerol 3-phosphate + H+ + tetradecanoate (n-C14:0) | cytosol | 3.1.1.5 | MBRIFRIK2000_RS0113575 | -
glycerol-3-phosphate acyltransferase (C14:1) | Glycerol 3-phosphate + cis-tetradec-7-enoyl-[acyl-carrier protein] (n-C14:1) → 1-tetradec-7-enoyl-sn-glycerol 3-phosphate + acyl carrier protein | cytosol | 2.3.1.15 | MBRIFRIK2000_RS0102390 or (MBRIFRIK2000_RS0126205 and MBRIFRIK2000_RS0120795) | -
1-tetradec-7-enoyl-sn-glycerol 3-phosphate O-acyltransferase (n-C14:1) | 1-tetradec-7-enoyl-sn-glycerol 3-phosphate + cis-tetradec-7-enoyl-[acyl-carrier protein] (n-C14:1) → acyl carrier protein + 1,2-ditetradec-7-enoyl-sn-glycerol 3-phosphate | cytosol | 2.3.1.51 | MBRIFRIK2000_RS0126015 | -
CDP-diacylglycerol synthetase (n-C14:1) | CTP + H+ + 1,2-ditetradec-7-enoyl-sn-glycerol 3-phosphate → CDP-1,2-ditetradec-7-enoylglycerol + Diphosphate | cytosol | 2.7.7.41 | MBRIFRIK2000_RS0120415 or MBRIFRIK2000_RS0107070 | -
CDP-Diacylglycerol pyrophostatase (n-C14:1) | CDP-1,2-ditetradec-7-enoylglycerol + H2O → CMP + 2 H+ + 1,2-ditetradec-7-enoyl-sn-glycerol 3-phosphate | cytosol | 3.6.1.26 | MBRIFRIK2000_RS0102945 | -
Phosphatidylglycerol synthase (n-C14:1) | CDP-1,2-ditetradec-7-enoylglycerol + Glycerol 3-phosphate → CMP + H+ + Phosphatidylglycerophosphate (ditetradec-7-enoyl, n-C14:1) | cytosol | 2.7.8.5 | MBRIFRIK2000_RS0123830 or MBRIFRIK2000_RS0107065 | -
phosphatidylglycerol phosphate phosphatase (n-C14:1) | H2O + Phosphatidylglycerophosphate (ditetradec-7-enoyl, n-C14:1) → Phosphatidylglycerol (ditetradec-7-enoyl, n-C14:1) + phosphate | cytosol | 3.1.3.27 | MBRIFRIK2000_RS0104730 or MBRIFRIK2000_RS0106620 | -
Phosphatidylserine syntase (n-C14:1) | CDP-1,2-ditetradec-7-enoylglycerol + L-serine → CMP + H+ + phosphatidylserine (ditetradec-7-enoyl, n-C14:1) | cytosol | 2.7.8.8 | MBRIFRIK2000_RS0100020 | -
Phosphatidylserine decarboxylase (n-C14:1) | H+ + phosphatidylserine (ditetradec-7-enoyl, n-C14:1) → CO2 + phosphatidylethanolamine (ditetradec-7-enoyl, n-C14:1) | cytosol | 4.1.1.65 | MBRIFRIK2000_RS0111935 | -
Lysophospholipase L1 (2-acylglycerophosphotidate, n-C14:1) | 1-tetradec-7-enoyl-sn-glycerol 3-phosphate + H2O → Glycerol 3-phosphate + H+ + tetradecenoate (n-C14:1) | cytosol | 3.1.1.5 | MBRIFRIK2000_RS0113575 | -
glycerol-3-phosphate acyltransferase (C16:0) | Glycerol 3-phosphate + Palmitoyl-ACP (n-C16:0ACP) → 1-hexadecanoyl-sn-glycerol 3-phosphate + acyl carrier protein | cytosol | 2.3.1.15 | MBRIFRIK2000_RS0102390 or (MBRIFRIK2000_RS0126205 and MBRIFRIK2000_RS0120795) | -
palmitoyl-1-acylglycerol-3-phosphate O-acyltransferase | 1-hexadecanoyl-sn-glycerol 3-phosphate + Palmitoyl-CoA (n-C16:0CoA) → CoA + 1,2-dihexadecanoyl-sn-glycerol 3-phosphate | cytosol | 2.3.1.51 | MBRIFRIK2000_RS0126015 | -
CDP-diacylglycerol synthetase (n-C16:0) | CTP + H+ + 1,2-dihexadecanoyl-sn-glycerol 3-phosphate → CDP-1,2-dihexadecanoylglycerol + Diphosphate | cytosol | 2.7.7.41 | MBRIFRIK2000_RS0120415 or MBRIFRIK2000_RS0107070 | -
CDP-Diacylglycerol pyrophostatase (n-C16:0) | CDP-1,2-dihexadecanoylglycerol + H2O → CMP + 2 H+ + 1,2-dihexadecanoyl-sn-glycerol 3-phosphate | cytosol | 3.6.1.26 | MBRIFRIK2000_RS0102945 | -
Phosphatidylglycerol synthase (n-C16:0) | CDP-1,2-dihexadecanoylglycerol + Glycerol 3-phosphate → CMP + H+ + Phosphatidylglycerophosphate (dihexadecanoyl, n-C16:0) | cytosol | 2.7.8.5 | MBRIFRIK2000_RS0107065 or MBRIFRIK2000_RS0123830 | -
phosphatidylglycerol phosphate phosphatase (n-C16:0) | H2O + Phosphatidylglycerophosphate (dihexadecanoyl, n-C16:0) → Phosphatidylglycerol (dihexadecanoyl, n-C16:0) + phosphate | cytosol | 3.1.3.27 | MBRIFRIK2000_RS0104730 or MBRIFRIK2000_RS0106620 | -
Phosphatidylserine syntase (n-C16:0) | CDP-1,2-dihexadecanoylglycerol + L-serine → CMP + H+ + phosphatidylserine (dihexadecanoyl, n-C16:0) | cytosol | 2.7.8.8 | MBRIFRIK2000_RS0100020 | -
Phosphatidylserine decarboxylase (n-C16:0) | H+ + phosphatidylserine (dihexadecanoyl, n-C16:0) → CO2 + phosphatidylethanolamine (dihexadecanoyl, n-C16:0) | cytosol | 4.1.1.65 | MBRIFRIK2000_RS0111935 | -
1-hexadecanoyl-sn-glycerol 3-phosphate O-acyltransferase (n-C16:0) | 1-hexadecanoyl-sn-glycerol 3-phosphate + Palmitoyl-ACP (n-C16:0ACP) → acyl carrier protein + 1,2-dihexadecanoyl-sn-glycerol 3-phosphate | cytosol | 2.3.1.51 | MBRIFRIK2000_RS0126015 | -
Lysophospholipase L1 (2-acylglycerophosphotidate, n-C16:0) | 1-hexadecanoyl-sn-glycerol 3-phosphate + H2O → Glycerol 3-phosphate + H+ + Hexadecanoate (n-C16:0) | cytosol | 3.1.1.5 | MBRIFRIK2000_RS0113575 | -
glycerol-3-phosphate acyltransferase (C16:1) | Glycerol 3-phosphate + cis-hexadec-9-enoyl-[acyl-carrier protein] (n-C16:1) → 1-hexadec-9-enoyl-sn-glycerol 3-phosphate + acyl carrier protein | cytosol | 2.3.1.15 | MBRIFRIK2000_RS0102390 or (MBRIFRIK2000_RS0126205 and MBRIFRIK2000_RS0120795) | -
1-hexadec-7-enoyl-sn-glycerol 3-phosphate O-acyltransferase (n-C16:1) | 1-hexadec-9-enoyl-sn-glycerol 3-phosphate + cis-hexadec-9-enoyl-[acyl-carrier protein] (n-C16:1) → acyl carrier protein + 1,2-dihexadec-9-enoyl-sn-glycerol 3-phosphate | cytosol | 2.3.1.51 | MBRIFRIK2000_RS0126015 | -
CDP-diacylglycerol synthetase (n-C16:1) | CTP + H+ + 1,2-dihexadec-9-enoyl-sn-glycerol 3-phosphate → CDP-1,2-dihexadec-9-enoylglycerol + Diphosphate | cytosol | 2.7.7.41 | MBRIFRIK2000_RS0120415 or MBRIFRIK2000_RS0107070 | -
CDP-Diacylglycerol pyrophostatase (n-C16:1) | CDP-1,2-dihexadec-9-enoylglycerol + H2O → CMP + 2 H+ + 1,2-dihexadec-9-enoyl-sn-glycerol 3-phosphate | cytosol | 3.6.1.26 | MBRIFRIK2000_RS0102945 | -
Phosphatidylglycerol synthase (n-C16:1) | CDP-1,2-dihexadec-9-enoylglycerol + Glycerol 3-phosphate → CMP + H+ + Phosphatidylglycerophosphate (dihexadec-9-enoyl, n-C16:1) | cytosol | 2.7.8.5 | MBRIFRIK2000_RS0107065 or MBRIFRIK2000_RS0123830 | -
phosphatidylglycerol phosphate phosphatase (n-C16:1) | H2O + Phosphatidylglycerophosphate (dihexadec-9-enoyl, n-C16:1) → Phosphatidylglycerol (dihexadec-9-enoyl, n-C16:1) + phosphate | cytosol | 3.1.3.27 | MBRIFRIK2000_RS0104730 or MBRIFRIK2000_RS0106620 | -
Phosphatidylserine syntase (n-C16:1) | CDP-1,2-dihexadec-9-enoylglycerol + L-serine → CMP + H+ + phosphatidylserine (dihexadec-9-enoyl, n-C16:1) | cytosol | 2.7.8.8 | MBRIFRIK2000_RS0100020 | -
Phosphatidylserine decarboxylase (n-C16:1) | H+ + phosphatidylserine (dihexadec-9-enoyl, n-C16:1) → CO2 + phosphatidylethanolamine (dihexadec-9enoyl, n-C16:1) | cytosol | 4.1.1.65 | MBRIFRIK2000_RS0111935 | -
Lysophospholipase L1 (2-acylglycerophosphotidate, n-C16:1) | 1-hexadec-9-enoyl-sn-glycerol 3-phosphate + H2O → Glycerol 3-phosphate + H+ + Hexadecenoate (n-C16:1) | cytosol | 3.1.1.5 | MBRIFRIK2000_RS0113575 | -
glycerol-3-phosphate acyltransferase (C18:0) | Glycerol 3-phosphate + Octadecanoyl-ACP (n-C18:0ACP) → 1-octadecanoyl-sn-glycerol 3-phosphate + acyl carrier protein | cytosol | 2.3.1.15 | MBRIFRIK2000_RS0102390 or (MBRIFRIK2000_RS0120795 and MBRIFRIK2000_RS0126205) | -
stearoyl-1-acylglycerol-3-phosphate O-acyltransferase | 1-octadecanoyl-sn-glycerol 3-phosphate + Stearoyl-CoA (n-C18:0CoA) → CoA + 1,2-dioctadecanoyl-sn-glycerol 3-phosphate | cytosol | 2.3.1.51 | MBRIFRIK2000_RS0126015 | -
CDP-diacylglycerol synthetase (n-C18:0) | CTP + H+ + 1,2-dioctadecanoyl-sn-glycerol 3-phosphate → CDP-1,2-dioctadecanoylglycerol + Diphosphate | cytosol | 2.7.7.41 | MBRIFRIK2000_RS0107070 or MBRIFRIK2000_RS0120415 | -
CDP-Diacylglycerol pyrophostatase (n-C18:0) | CDP-1,2-dioctadecanoylglycerol + H2O → CMP + 2 H+ + 1,2-dioctadecanoyl-sn-glycerol 3-phosphate | cytosol | 3.6.1.26 | MBRIFRIK2000_RS0102945 | -
Phosphatidylglycerol synthase (n-C18:0) | CDP-1,2-dioctadecanoylglycerol + Glycerol 3-phosphate → CMP + H+ + Phosphatidylglycerophosphate (dioctadecanoyl, n-C18:0) | cytosol | 2.7.8.5 | MBRIFRIK2000_RS0123830 or MBRIFRIK2000_RS0107065 | -
phosphatidylglycerol phosphate phosphatase (n-C18:0) | H2O + Phosphatidylglycerophosphate (dioctadecanoyl, n-C18:0) → Phosphatidylglycerol (dioctadecanoyl, n-C18:0) + phosphate | cytosol | 3.1.3.27 | MBRIFRIK2000_RS0104730 or MBRIFRIK2000_RS0106620 | -
Phosphatidylserine syntase (n-C18:0) | CDP-1,2-dioctadecanoylglycerol + L-serine → CMP + H+ + phosphatidylserine (dioctadecanoyl, n-C18:0) | cytosol | 2.7.8.8 | MBRIFRIK2000_RS0100020 | -
Phosphatidylserine decarboxylase (n-C18:0) | H+ + phosphatidylserine (dioctadecanoyl, n-C18:0) → CO2 + phosphatidylethanolamine (dioctadecanoyl, n-C18:0) | cytosol | 4.1.1.65 | MBRIFRIK2000_RS0111935 | -
1-octadecanoyl-sn-glycerol 3-phosphate O-acyltransferase (n-C18:0) | 1-octadecanoyl-sn-glycerol 3-phosphate + Octadecanoyl-ACP (n-C18:0ACP) → acyl carrier protein + 1,2-dioctadecanoyl-sn-glycerol 3-phosphate | cytosol | 2.3.1.51 | MBRIFRIK2000_RS0126015 | -
Lysophospholipase L1 (2-acylglycerophosphotidate, n-C18:0) | 1-octadecanoyl-sn-glycerol 3-phosphate + H2O → Glycerol 3-phosphate + H+ + octadecanoate (n-C18:0) | cytosol | 3.1.1.5 | MBRIFRIK2000_RS0113575 | -
glycerol-3-phosphate acyltransferase (C18:1) | Glycerol 3-phosphate + cis-octadec-11-enoyl-[acyl-carrier protein] (n-C18:1) → 1-octadec-11-enoyl-sn-glycerol 3-phosphate + acyl carrier protein | cytosol | 2.3.1.15 | MBRIFRIK2000_RS0102390 or (MBRIFRIK2000_RS0120795 and MBRIFRIK2000_RS0126205) | -
1-octadec-7-enoyl-sn-glycerol 3-phosphate O-acyltransferase (n-C18:1) | 1-octadec-11-enoyl-sn-glycerol 3-phosphate + cis-octadec-11-enoyl-[acyl-carrier protein] (n-C18:1) → acyl carrier protein + 1,2-dioctadec-11-enoyl-sn-glycerol 3-phosphate | cytosol | 2.3.1.51 | MBRIFRIK2000_RS0126015 | -
CDP-diacylglycerol synthetase (n-C18:1) | CTP + H+ + 1,2-dioctadec-11-enoyl-sn-glycerol 3-phosphate → CDP-1,2-dioctadec-11-enoylglycerol + Diphosphate | cytosol | 2.7.7.41 | MBRIFRIK2000_RS0107070 or MBRIFRIK2000_RS0120415 | -
CDP-Diacylglycerol pyrophostatase (n-C18:1) | CDP-1,2-dioctadec-11-enoylglycerol + H2O → CMP + 2 H+ + 1,2-dioctadec-11-enoyl-sn-glycerol 3-phosphate | cytosol | 3.6.1.26 | MBRIFRIK2000_RS0102945 | -
Phosphatidylglycerol synthase (n-C18:1) | CDP-1,2-dioctadec-11-enoylglycerol + Glycerol 3-phosphate → CMP + H+ + Phosphatidylglycerophosphate (dioctadec-11-enoyl, n-C18:1) | cytosol | 2.7.8.5 | MBRIFRIK2000_RS0123830 or MBRIFRIK2000_RS0107065 | -
phosphatidylglycerol phosphate phosphatase (n-C18:1) | H2O + Phosphatidylglycerophosphate (dioctadec-11-enoyl, n-C18:1) → Phosphatidylglycerol (dioctadec-11-enoyl, n-C18:1) + phosphate | cytosol | 3.1.3.27 | MBRIFRIK2000_RS0104730 or MBRIFRIK2000_RS0106620 | -
Phosphatidylserine syntase (n-C18:1) | CDP-1,2-dioctadec-11-enoylglycerol + L-serine → CMP + H+ + phosphatidylserine (dioctadec-11-enoyl, n-C18:1) | cytosol | 2.7.8.8 | MBRIFRIK2000_RS0100020 | -
Phosphatidylserine decarboxylase (n-C18:1) | H+ + phosphatidylserine (dioctadec-11-enoyl, n-C18:1) → CO2 + phosphatidylethanolamine (dioctadec-11-enoyl, n-C18:1) | cytosol | 4.1.1.65 | MBRIFRIK2000_RS0111935 | -
Lysophospholipase L1 (2-acylglycerophosphotidate, n-C18:1) | 1-octadec-11-enoyl-sn-glycerol 3-phosphate + H2O → Glycerol 3-phosphate + H+ + octadecenoate (n-C18:1) | cytosol | 3.1.1.5 | MBRIFRIK2000_RS0113575 | -
anteisopentadecanoyl-glycerol-3-phosphate O-acyltransferase | fa4coa,Anteiso-C15:0 CoA Anteisopentadecanoyl-CoA + Glycerol 3-phosphate + H+ → 1-anteisopentadecanoyl-sn-glycerol 3-phosphate (12-methyl-tetradecanoyl, anteiso-C15) + CoA | cytosol | 2.3.1.15 | MBRIFRIK2000_RS0102390 or (MBRIFRIK2000_RS0126205 and MBRIFRIK2000_RS0120795) | -
anteisopentadecanoyl-1-acylglycerol-3-phosphate O-acyltransferase | 1-anteisopentadecanoyl-sn-glycerol 3-phosphate (12-methyl-tetradecanoyl, anteiso-C15) + fa4coa,Anteiso-C15:0 CoA Anteisopentadecanoyl-CoA → CoA + H+ + 1,2-dianteisopentadecanoyl-sn-glycerol 3-phosphate (12-methyl-tetradecanoyl, anteiso-C15) | cytosol | 2.3.1.51 | MBRIFRIK2000_RS0126015 | -
anteisopentadecanoyl-phosphatidate cytidylyltransferase | CTP + H+ + 1,2-dianteisopentadecanoyl-sn-glycerol 3-phosphate (12-methyl-tetradecanoyl, anteiso-C15) → CDP-1,2-dianteisopentadecanoylglycerol (12-methyl-tetradecanoyl, anteiso-C15) + Diphosphate | cytosol | 2.7.7.41 | MBRIFRIK2000_RS0107070 or MBRIFRIK2000_RS0120415 | -
anteisopentadecanoyl-CDPdiacylglycerolsn-glycerol-3-phosphate 3-phosphatidyltransferase | CDP-1,2-dianteisopentadecanoylglycerol (12-methyl-tetradecanoyl, anteiso-C15) + Glycerol 3-phosphate → CMP + H+ + Phosphatidylglycerophosphate (12-methyl-tetradecanoyl, anteiso-C15) | cytosol | 2.7.8.5 | MBRIFRIK2000_RS0123830 or MBRIFRIK2000_RS0107065 | -
anteisopentadecanoyl-Phosphatidylglycerophosphate phosphohydrolase | H2O + Phosphatidylglycerophosphate (12-methyl-tetradecanoyl, anteiso-C15) → Phosphatidylglycerol (12-methyl-tetradecanoyl, anteiso-C15) + phosphate | cytosol | 3.1.3.27 | MBRIFRIK2000_RS0104730 or MBRIFRIK2000_RS0106620 | -
anteisopentadecanoyl-CDPdiacylglycerol-serine O-phosphatidyltransferase | CDP-1,2-dianteisopentadecanoylglycerol (12-methyl-tetradecanoyl, anteiso-C15) + L-serine → CMP + H+ + Phosphatidylserine (12-methyl-tetradecanoyl, anteiso-C15) | cytosol | 2.7.8.8 | MBRIFRIK2000_RS0100020 | -
anteisopentadecanoyl-phosphatidylserine decarboxylase | H+ + Phosphatidylserine (12-methyl-tetradecanoyl, anteiso-C15) → CO2 + Phosphatidylethanolamine (12-methyl-tetradecanoyl, anteiso-C15) | cytosol | 4.1.1.65 | MBRIFRIK2000_RS0111935 | -
anteisoheptadecanoyl-glycerol-3-phosphate O-acyltransferase | fa12coa,Anteiso-C17:0 CoA Anteisoheptadecanoyl-CoA + Glycerol 3-phosphate → 1-anteisoheptadecanoyl-sn-glycerol 3-phosphate (14-methyl-hexadecanoyl, anteiso-C17) + CoA | cytosol | 2.3.1.15 | MBRIFRIK2000_RS0102390 or (MBRIFRIK2000_RS0126205 and MBRIFRIK2000_RS0120795) | -
anteisoheptadecanoyl-1-acylglycerol-3-phosphate O-acyltransferase | 1-anteisoheptadecanoyl-sn-glycerol 3-phosphate (14-methyl-hexadecanoyl, anteiso-C17) + fa12coa,Anteiso-C17:0 CoA Anteisoheptadecanoyl-CoA → CoA + 1,2-dianteisoheptadecanoyl-sn-glycerol 3-phosphate (14-methyl-hexadecanoyl, anteiso-C17) | cytosol | 2.3.1.51 | MBRIFRIK2000_RS0126015 | -
anteisoheptadecanoyl-phosphatidate cytidylyltransferase | CTP + H+ + 1,2-dianteisoheptadecanoyl-sn-glycerol 3-phosphate (14-methyl-hexadecanoyl, anteiso-C17) → CDP-1,2-dianteisoheptadecanoylglycerol (14-methyl-hexadecanoyl, anteiso-C17) + Diphosphate | cytosol | 2.7.7.41 | MBRIFRIK2000_RS0120415 or MBRIFRIK2000_RS0107070 | -

Subsystem: Glycerophospholipid metabolism